One subsystem of Path2Models BMID000000142697, a genome-scale metabolic model of Xanthomonas oryzae pv. oryzicola BLS256: 2 reactions and 1 gene.
The model assigns no subsystems; reactions are grouped by the KEGG pathway of their KEGG reaction, so a group may be only a fragment of its pathway. Arrows are two-way because the pipeline did not curate directions.

- H(+) + UDP + beta-D-GalNAc-(1->4)-[alpha-Neu5Ac-(2->3)]-beta-D-Gal-(1->4)-beta-D-Glc-(1<->1')-Cer <=> UDP-N-acetyl-alpha-D-galactosamine + alpha-N-acetylneuraminyl-(2->3)-alpha-D-galactosyl-(1->4)-beta-D-glucosyl-(1<->1)-ceramide in the intracellular. (N-Acetylneuraminyl)-galactosylglucosylceramide N-acetylgalactosaminyltransferase (EC 2.4.1.165, 2.4.1.92), encoded by XOC_3259.
- H2O + beta-D-GalNAc-(1->4)-[alpha-Neu5Ac-(2->3)]-beta-D-Gal-(1->4)-beta-D-Glc-(1<->1')-Cer <=> N-acetyl-D-galactosamine + alpha-N-acetylneuraminyl-(2->3)-alpha-D-galactosyl-(1->4)-beta-D-glucosyl-(1<->1)-ceramide in the intracellular. N-Acetyl-D-galactosaminyl-(N-acetylneuraminyl)-D-galactosyl-D- glucosylceramide N-acetylhexosaminohydrolase (EC 3.2.1.52), encoded by XOC_3259.

Subsystem: Glycosphingolipid biosynthesis - ganglio series